Pathway: Non-homologous end-joining - Pseudomonas syringae pv. tagetis
KEGG pathway psyi03450
Organism: Pseudomonas syringae pv. tagetis (Prokaryotes > Bacteria > other Gammaproteobacteria > Pseudomonas)
Genes are placed on KEGG's reference pathway by orthology. The organism may not use every step.
Class: Genetic Information Processing > Replication and repair

Nonhomologous end joining (NHEJ) eliminates DNA double-strand breaks (DSBs) by direct ligation. NHEJ involves binding of the KU heterodimer to double-stranded DNA ends, recruitment of DNA-PKcs (MRX complex in yeast), processing of ends, and recruitment of the DNA ligase IV (LIG4)-XRCC4 complex, which brings about ligation. A recent study shows that bacteria accomplish NHEJ using just two proteins (Ku and DNA ligase), whereas eukaryotes require many factors. NHEJ repairs DSBs at all stages of the cell cycle, bringing about the ligation of two DNA DSBs without the need for sequence homology, and so is error-prone.

## Genes
  MME58_16640: Ku protein [K10979]
  ligD (MME58_16635): DNA ligase D [K01971; EC 6.5.1.1]
